Tryptophan metabolism in Sulfolobus acidocaldarius N8
Subsystem of Path2Models BMID000000142097, a genome-scale metabolic model of Sulfolobus acidocaldarius N8. It holds 3 reactions and 9 genes.
The model assigns no subsystems; reactions are grouped by the KEGG pathway of their KEGG reaction, so a group may be only a fragment of its pathway. Arrows are two-way because the pipeline did not curate directions.

1. Acetyl-CoA:acetyl-CoA C-acetyltransferase, EC 2.3.1.16, 2.3.1.9
   CoA + acetoacetyl-CoA(4-) ⇌ 2 acetyl-CoA(4-)  (intracellular)
   Genes: SACN8_RS04600 or SACN8_RS05310 or SACN8_RS05345 or SACN8_RS10465 or SACN8_RS10575 or SACN8_RS10580 or SACN8_RS10855

2. (S)-3-Hydroxybutanoyl-CoA hydro-lyase, EC 4.2.1.-, 4.2.1.116, 4.2.1.17, 4.2.1.55
   H2O + crotonoyl-CoA(4-) ⇌ (S)-3-hydroxybutanoyl-CoA(4-)  (intracellular)
   Genes: SACN8_RS05285 or SACN8_RS10510

3. (S)-3-Hydroxybutanoyl-CoA:NAD+ oxidoreductase, EC 1.1.1.157, 1.1.1.211, 1.1.1.35
   H(+) + NADH(2-) + acetoacetyl-CoA(4-) ⇌ (S)-3-hydroxybutanoyl-CoA(4-) + NAD(+)  (intracellular)
   Genes: SACN8_RS05285 or SACN8_RS10510

Genes: SACN8_RS04600, SACN8_RS05310, SACN8_RS05345, SACN8_RS10465, SACN8_RS10575, SACN8_RS10580, SACN8_RS10855, SACN8_RS05285, SACN8_RS10510